One subsystem of AGORA2 Escherichia coli TA206, a genome-scale metabolic model of Escherichia coli TA206, version 2.01: 15 reactions and 19 genes.

1. 3-deoxy-D-arabino-heptulosonate 7-phosphate synthetase, EC 4.1.2.15
   D-Erythrose 4-phosphate + H2O + Phosphoenolpyruvate -> 2-Dehydro-3-deoxy-D-arabino-heptonate 7-phosphate + phosphate  (cytosol)
   Genes: unknown gene and (ECKG_RS20565 or ECKG_RS16550 or ECKG_RS11820) and unknown gene

2. 3-dehydroquinate synthase, EC 4.2.3.4
   2-Dehydro-3-deoxy-D-arabino-heptonate 7-phosphate -> 3-Dehydroquinate + phosphate  (cytosol)
   Genes: ECKG_RS07500

3. 3-dehydroquinate dehydratase, irreversible, EC 4.2.1.10
   3-Dehydroquinate -> 3-Dehydroshikimate + H2O  (cytosol)
   Genes: ECKG_RS16610

4. shikimate dehydrogenase, EC 1.1.1.25
   3-Dehydroshikimate + H+ + NADPH <-> NADP+ + Shikimate  (cytosol)
   Genes: ECKG_RS08010 or ECKG_RS16615

5. shikimate kinase, EC 2.7.1.71
   ATP + Shikimate -> ADP + H+ + Shikimate 5-phosphate  (cytosol)
   Genes: 656440.3.3623_1.peg

6. 3-phosphoshikimate 1-carboxyvinyltransferase, EC 2.5.1.19
   Phosphoenolpyruvate + Shikimate 5-phosphate <-> 5-O-(1-Carboxyvinyl)-3-phosphoshikimate + phosphate  (cytosol)
   Genes: 656440.3.824.peg

7. chorismate synthase, EC 4.2.3.5
   5-O-(1-Carboxyvinyl)-3-phosphoshikimate -> chorismate + phosphate  (cytosol)
   Genes: 656440.3.2401_9.peg or 656440.3.2402_9.peg

8. chorismate mutase, EC 5.4.99.5
   chorismate -> Prephenate  (cytosol)
   Genes: 656440.3.2649_10_13.peg or 656440.3.2650_10_23.peg or 656440.3.336_10.peg

9. L-arogenate:2-oxoglutarate aminotransferase, EC 2.6.1.57
   L-Arogenate + Oxaloacetate <-> L-aspartate + Prephenate  (cytosol)
   Genes: 656440.3.2005_20.peg or 656440.3.4613_16.peg or 656440.3.4982_21.peg or 656440.3.844_16_21.peg or 656440.3.844_16_21.peg

10. prephenate dehydratase, EC 4.2.1.51
   H+ + Prephenate -> CO2 + H2O + keto-phenylpyruvate  (cytosol)
   Genes: 656440.3.2649_10_13.peg

11. Phenylalanine Transaminase, EC 2.6.1.1, 2.6.1.42, 2.6.1.5, 2.6.1.57, 2.6.1.58, 2.6.1.9
   2-Oxoglutarate + L-phenylalanine <-> L-glutamate + keto-phenylpyruvate  (cytosol)
   Genes: 656440.3.2005_20.peg or 656440.3.4613_16.peg or 656440.3.4982_21.peg or 656440.3.844_16_21.peg or 656440.3.844_16_21.peg

12. Phenylpyruvate:Oxygen Oxidoreductase (Hydroxylating, Decarboxylating), EC 1.13.11.27
   O2 + keto-phenylpyruvate -> 2-Hydroxyphenylacetate + CO2  (cytosol)
   Genes: ECKG_RS02335

13. Phenylacetate Coenzyme A Ligase, EC 6.2.1.30
   ATP + CoA + phenylacetate -> AMP + phenylacetyl-CoA(4-) + Diphosphate  (cytosol)

14. predicted multicomponent oxygenase/reductase subunit for phenylacetic acid degradation, EC 1.14.13.149
   H2O + O2 + phenylacetyl-CoA(4-) -> cis-dihydrodiol derivative of phenylacetyl-CoA  (cytosol)

15. Beta-ketoadipyl-CoA thiolase, EC 2.3.1.16
   CoA + cis-dihydrodiol derivative of phenylacetyl-CoA + H2O -> Acetyl-CoA + 3-hydroxyadipyl-CoA  (cytosol)

Genes: 656440.3.2649_10_13.peg, 656440.3.2650_10_23.peg, 656440.3.336_10.peg, 656440.3.2401_9.peg, 656440.3.2402_9.peg, ECKG_RS20565, ECKG_RS16550, ECKG_RS11820, ECKG_RS07500, ECKG_RS16610, 656440.3.2005_20.peg, 656440.3.4613_16.peg, 656440.3.4982_21.peg, 656440.3.844_16_21.peg, ECKG_RS02335, 656440.3.824.peg, ECKG_RS08010, ECKG_RS16615, 656440.3.3623_1.peg

Subsystem: Phenylalanine metabolism